A KEGG organism pathway
Organism: Corynebacterium glutamicum SCgG1 (Prokaryotes > Bacteria > Actinomycetota > Corynebacterium)
Projected from a reference pathway through KEGG orthologs, so not all of it need apply to this organism.

## Interactions and regulation (reference wiring, genes placed by orthology)
  Vancomycin is linked to C624_02775 [vanSAc] (relation type not given).

## Genes
  C624_02775: hypothetical protein [K18351; EC 2.7.13.3]
  ddl (C624_07410): D-alanyl-alanine synthetase [K01921; EC 6.3.2.4]
  alr (C624_03715): alanine racemase [K01775; EC 5.1.1.1]
  C624_10465: hypothetical protein [K01929; EC 6.3.2.10]
  mraY (C624_10460): phospho-N-acetylmuramoyl-pentapeptide-transferase [K01000; EC 2.7.8.13]
  murG (C624_10445): undecaprenyldiphospho-muramoylpentapeptide beta-N-acetylglucosaminyltransferase [K02563; EC 2.4.1.227]

Name of this pathway: Vancomycin resistance - Corynebacterium glutamicum SCgG1
KEGG pathway cgs01502
Class: Human Diseases > Drug resistance: antimicrobial
